One subsystem of CONCOCT_3 (gzampieri/syntrophy), a genome-scale metabolic model of an organism or community that the file does not name: 5 reactions and 1 gene.
The model file names no subsystems; reactions are grouped by the subsystem or pathway that their identifiers have in BiGG, VMH, KEGG or MetaCyc, so a group may be only a fragment of its pathway.

- NADP + Isocitrate -> NADPH + 2-Oxoglutarate + CO2 in the cytosol. Isocitrate:NADP+ oxidoreductase (decarboxylating) (EC 1.1.1.42), encoded by CONCOCT_3__17140_25.
- NADP + D-threo-Isocitric acid -> NADPH + 2-Oxoglutarate + CO2 in the cytosol. Isocitrate:NADP+ oxidoreductase (decarboxylating) (EC 1.1.1.42), encoded by CONCOCT_3__17140_25.
- NADP + D-erythro-Isocitric acid -> NADPH + 2-Oxoglutarate + CO2 in the cytosol. Isocitrate:NADP+ oxidoreductase (decarboxylating) (EC 1.1.1.42), encoded by CONCOCT_3__17140_25.
- ATP + L-Glutamate + L-Cysteine -> Phosphate + H+ + ADP + gamma-Glutamylcysteine in the cytosol. L-Glutamate:L-cysteine gamma-ligase (ADP-forming) (EC 6.3.2.2), no gene assigned.
- ATP + Glycine + gamma-Glutamylcysteine -> Phosphate + H+ + ADP + GSH in the cytosol. gamma-L-Glutamyl-L-cysteine:glycine ligase (ADP-forming) (EC 6.3.2.3), no gene assigned.

Subsystem: Glutathione metabolism